A KEGG organism pathway
Organism: Enterobacter roggenkampii 35734 (Prokaryotes > Bacteria > Enterobacteria > Enterobacter)
The steps and any description are KEGG's general ones. This genome's genes are matched to them by orthology.
Only part of this genome's gene assignments is listed here.

Interactions and regulation (reference wiring, genes placed by orthology):
- Key: -> activation, -| inhibition, => induced expression, =| repressed expression, --- binding, -+- dissociation, ..> indirect effect, -/- lost interaction, ... state change.
- LI67_012145 [cheA] -> LI67_012200 [cheB] (phosphorylation)
- LI67_012200 [cheB] -> LI67_003180 [mcp] group (LI67_003180 [mcp], LI67_009770 [mcp], LI67_003285 [tsr], LI67_004005 [tsr], LI67_012185 [tar], LI67_020865 [tar], LI67_015000 [trg], LI67_012190 [tap]); LI67_013885 [aer] (demethylation, inhibition)
- LI67_013885 [aer] -> LI67_012145 [cheA]
- LI67_003180 [mcp] group -> LI67_012145 [cheA]
- the complex of fliN + fliM + fliG ..> motB
- Maltose -> malE
- malE -> LI67_012185 [tar]/LI67_020865 [tar]
- LI67_012185 [tar]/LI67_020865 [tar] -> LI67_012145 [cheA]
- Dipeptide -> LI67_014860 [dppA]
- LI67_014860 [dppA] -> LI67_012190 [tap]
- LI67_012190 [tap] -> LI67_012145 [cheA]
- Serine -> LI67_003285 [tsr]/LI67_004005 [tsr]
- LI67_003285 [tsr]/LI67_004005 [tsr] -> LI67_012145 [cheA]
- L-Aspartate -> LI67_012185 [tar]/LI67_020865 [tar]
- LI67_015000 [trg] -> LI67_012145 [cheA]

Genes:
- fliG (LI67_011795): flagellar motor switch protein FliG [K02410]
- fliM (LI67_011765): flagellar motor switch protein FliM [K02416]
- fliN (LI67_011760): flagellar motor switch protein FliN [K02417]
- motB (LI67_012140): chemotaxis protein MotB [K02557]
- LI67_003180: chemotaxis protein [K03406]
- LI67_009770: chemotaxis protein [K03406]
- LI67_012145: chemotaxis protein CheA [K03407; EC 2.7.13.3]
- LI67_012200: chemotaxis protein [K03412; EC 3.1.1.61, 3.5.1.44]
- LI67_013885: chemotaxis protein [K03776]
- LI67_003285: chemotaxis protein [K05874]
- LI67_004005: chemotaxis protein [K05874]
- LI67_012185: chemotaxis protein [K05875]
- LI67_020865: chemotaxis protein [K05875]
- LI67_015000: chemotaxis protein [K05876]
- LI67_012190: methyl-accepting protein IV [K05877]
- malE (LI67_002225): maltose/maltodextrin transport system substrate-binding protein [K10108]
- LI67_014860: peptide ABC transporter substrate-binding protein [K12368]

The pathway described above: Bacterial chemotaxis - Enterobacter roggenkampii 35734
KEGG pathway ecls02030
Class: Cellular Processes > Cell motility

Chemotaxis is the process by which cells sense chemical gradients in their environment and then move towards more favorable conditions. In chemotaxis, events at the receptors control autophosphorylation of the CheA histidine kinase, and the phosphohistidine is the substrate for the response regulator CheY, which catalyzes the transfer of the phosphoryl group to a conserved aspartate. The resulting CheY-P can interact with the switch mechanism in the motor. This interaction causes a change in behavior, such as in direction or speed of rotation of flagella.
